2702.499 (emmamglass/bacterialvaginosis_interactions): Thiamine metabolism
Organism: Gardnerella vaginalis
7 reactions and 5 genes.
The model file names no subsystems; reactions are grouped by the subsystem or pathway that their identifiers have in BiGG, VMH, KEGG or MetaCyc, so a group may be only a fragment of its pathway.
Gene identifiers with a prefix, such as gvh:HMPREF9231_0090, appear to be sequence matches in KEGG and can belong to other species.

1. Hydroxyethylthiazole Kinase (rxn31983_c), EC 2.7.1.50
   4-Methyl-5--2-hydroxyethyl-thiazole + ATP <=> 4-Methyl-5--2-phosphoethyl-thiazole + ADP + H+  (cytosol)
   Genes: gvh:HMPREF9231_0090

2. Hydroxymethylpyrimidine Kinase (Phosphorylating) (rxn28046_c), EC 2.7.1.49
   Toxopyrimidine + ATP <=> ADP + H+ + 4-Amino-5-phosphomethyl-2-methylpyrimidine  (cytosol)
   Genes: gvg:HMPREF0421_20209

3. Hydroxymethylpyrimidine Phosphokinase (rxn28109_c), EC 2.7.4.7
   4-Amino-5-phosphomethyl-2-methylpyrimidine + ATP <=> 4-Amino-2-methyl-5-diphosphomethylpyrimidine + ADP  (cytosol)
   Genes: gvg:HMPREF0421_20209

4. Thiamin Hydrolase (rxn32104_c), EC 3.5.99.2
   Toxopyrimidine + 4-Methyl-5--2-hydroxyethyl-thiazole => H2O + Thiamin  (cytosol)
   Genes: gvh:HMPREF9231_0569

5. Thiamine Pyrophosphokinase (rxn32226_c), EC 2.7.6.2
   ATP + Thiamin <=> AMP + TPP + H+  (cytosol)
   Genes: gvg:HMPREF0421_21167

6. Thiamin Diphosphate Phosphohydrolase (rxn31790_c), EC 3.6.1.15
   TPP + H2O <=> Phosphate + H+ + Thiamine phosphate  (cytosol)
   Genes: psuu:Psuf_007680

7. Rxnqt-4191.D (rxn33098_c), EC 3.1.3.-, 3.1.3.100, 3.1.3.2
   Thiamine phosphate + H2O => Thiamin + Phosphate + H+  (cytosol)
   Genes: psuu:Psuf_007680